One subsystem of Gut microbiome atlas model msp_0733, a genome-scale metabolic model of Roseburia sp. CAG:471 (metagenomic species pangenome msp_0733): 14 reactions.
The model file names no subsystems; reactions are grouped by the subsystem or pathway that their identifiers have in BiGG, VMH, KEGG or MetaCyc, so a group may be only a fragment of its pathway.

1. NAD+ phosphohydrolase, EC 3.6.1.22, 3.6.1.9
   H2O + NAD -> AMP + Nicotinamide ribonucleotide  (cytosol)

2. ATP:nicotinamide-nucleotide adenylyltransferase, EC 2.7.7.1, 2.7.7.18
   ATP + Nicotinamide ribonucleotide <-> NAD + PPi  (cytosol)

3. Nicotinamide ribonucleotide phosphohydrolase, EC 3.1.3.5
   H2O + Nicotinamide ribonucleotide -> Phosphate + H+ + N-Ribosylnicotinamide  (cytosol)

4. N-Ribosylnicotinamide ribohydrolase, EC 3.2.2.1
   H2O + N-Ribosylnicotinamide -> H+ + D-Ribose + Nicotinamide  (cytosol)

5. Nicotinamide amidohydrolase, EC 3.5.1.19
   H2O + Nicotinamide -> NH3 + Niacin  (cytosol)

6. Nicotinate D-ribonucleotide:pyrophosphate phosphoribosyltransferase, EC 2.4.2.11
   PPi + Nicotinate ribonucleotide <-> H+ + PRPP + Niacin  (cytosol)

7. Nicotinate D-ribonucleoside:orthophosphate ribosyltransferase, EC 2.4.2.1
   Phosphate + Nicotinate D-ribonucleoside <-> Niacin + Ribose 1-phosphate  (cytosol)

8. N-Ribosylnicotinamide:orthophosphate ribosyltransferase, EC 2.4.2.1
   Phosphate + N-Ribosylnicotinamide <-> Nicotinamide + Ribose 1-phosphate  (cytosol)

9. ATP:NAD+ 2'-phosphotransferase, EC 2.7.1.23
   ATP + NAD -> NADP + ADP  (cytosol)

10. L-aspartate oxidase, EC 1.4.3.16
   O2 + L-Aspartate -> H2O2 + H+ + Iminoaspartate  (cytosol)

11. Deamido-NAD+:L-glutamine amido-ligase (AMP-forming), EC 6.3.5.1
   H2O + ATP + L-Glutamine + Deamido-NAD -> NAD + PPi + AMP + L-Glutamate  (cytosol)

12. Deamino-NAD+ nucleotidohydrolase, EC 3.6.1.9, 3.6.1.22
   H2O + Deamido-NAD -> AMP + Nicotinate ribonucleotide  (cytosol)

13. ATP:nicotinamide-nucleotide adenylyltransferase, EC 2.7.7.1, 2.7.7.18
   ATP + Nicotinate ribonucleotide <-> PPi + Deamido-NAD  (cytosol)

14. Nicotinate D-ribonucleotide phosphohydrolase, EC 3.1.3.5
   H2O + Nicotinate ribonucleotide -> Phosphate + H+ + Nicotinate D-ribonucleoside  (cytosol)

Subsystem: Nicotinate and nicotinamide metabolism